glycogen degradation I in an organism or community that the file does not name
Subsystem of GCA_000018045.1 (dienerlab/2026_strain_course), a genome-scale metabolic model of an organism or community that the file does not name. It holds 58 reactions and 12 genes.

- H2O + Sucrose => D-Glucose + D-Fructose in the cytosol. sucrose glucohydrolase (EC 3.2.1.20), encoded by CP000822_1_1900 or CP000822_1_2299 or CP000822_1_2452 or CP000822_1_2973. KEGG R00801, R06087; MetaNetX MNXR104638.
- D-Glucose + ATP => H+ + ADP + D-glucose-6-phosphate in the cytosol. ATP:D-glucose 6-phosphotransferase (EC 2.7.1.1, 2.7.1.2), encoded by CP000822_1_339. KEGG R00299; MetaNetX MNXR100612.
- Glucose-1-phosphate <=> D-glucose-6-phosphate in the cytosol. alpha-D-Glucose 1-phosphate 1,6-phosphomutase (EC 5.4.2.2), encoded by CP000822_1_2044 or CP000822_1_615. KEGG R08639; MetaNetX MNXR102548.
- D-Glucose + ITP => H+ + D-glucose-6-phosphate + IDP in the cytosol. ITP:D-glucose 6-phosphotransferase (EC 2.7.1.1, 2.7.1.2), encoded by CP000822_1_339. KEGG R00725; MetaNetX MNXR105324.
- D-Glucose + dATP => H+ + D-glucose-6-phosphate + dADP in the cytosol. dATP:D-glucose 6-phosphotransferase (EC 2.7.1.1, 2.7.1.2), encoded by CP000822_1_339. KEGG R01139; MetaNetX MNXR105325.
- Maltose + Amylotriose <=> D-Glucose + Maltotetraose in the cytosol. Amylomaltase (maltotriose) (EC 2.4.1.25), encoded by CP000822_1_4018. MetaNetX MNXR95800.
- Maltose + Maltotetraose <=> D-Glucose + Maltopentaose in the cytosol. Amylomaltase (maltotetraose) (EC 2.4.1.25), encoded by CP000822_1_4018. MetaNetX MNXR95801.
- Maltose + Maltopentaose <=> D-Glucose + Maltohexaose in the cytosol. Amylomaltase (maltopentaose) (EC 2.4.1.25), encoded by CP000822_1_4018. MetaNetX MNXR95802.
- Maltose + Maltohexaose <=> D-Glucose + Maltoheptaose in the cytosol. Amylomaltase (maltohexaose) (EC 2.4.1.25), encoded by CP000822_1_4018. MetaNetX MNXR95803.
- ATP + D-Fructose => H+ + ADP + D-fructose-6-phosphate in the cytosol. ATP:D-fructose 6-phosphotransferase (EC 2.7.1.1, 2.7.1.2), encoded by CP000822_1_2455 or CP000822_1_339. KEGG R00760; MetaNetX MNXR106668.
- D-Fructose + ITP => H+ + IDP + D-fructose-6-phosphate in the cytosol. ITP:D-fructose 6-phosphotransferase (EC 2.7.1.1, 2.7.1.2), encoded by CP000822_1_339. KEGG R00876; MetaNetX MNXR106729.
- D-Fructose + dATP => H+ + D-fructose-6-phosphate + dADP in the cytosol. dATP:D-fructose 6-phosphotransferase (EC 2.7.1.1, 2.7.1.2), encoded by CP000822_1_339. KEGG R01140; MetaNetX MNXR106836.
- ATP + D-Fructose => H+ + ADP + 6-O-phosphonato-beta-D-fructofuranose in the cytosol. ATP:D-fructose 6-phosphotransferase (EC 2.7.1.1, 2.7.1.2), encoded by CP000822_1_2455 or CP000822_1_339.
- D-Fructose + ITP => H+ + IDP + 6-O-phosphonato-beta-D-fructofuranose in the cytosol. ITP:D-fructose 6-phosphotransferase (EC 2.7.1.1, 2.7.1.2), encoded by CP000822_1_339.
- D-Fructose + dATP => H+ + dADP + 6-O-phosphonato-beta-D-fructofuranose in the cytosol. dATP:D-fructose 6-phosphotransferase (EC 2.7.1.1, 2.7.1.2), encoded by CP000822_1_339.
- Ribose 1-phosphate <=> ribose-5-phosphate in the cytosol. D-Ribose 1,5-phosphomutase (EC 5.4.2.2), encoded by CP000822_1_2044 or CP000822_1_2838 or CP000822_1_615. MetaNetX MNXR106810.
- ATP + D-Mannose => H+ + ADP + D-mannose-6-phosphate in the cytosol. ATP:D-mannose 6-phosphotransferase (EC 2.7.1.1, 2.7.1.2), encoded by CP000822_1_339. KEGG R01326; MetaNetX MNXR95795.
- ITP + D-Mannose => H+ + IDP + D-mannose-6-phosphate in the cytosol. ITP:D-mannose 6-phosphotransferase (EC 2.7.1.1, 2.7.1.2), encoded by CP000822_1_339. KEGG R01327; MetaNetX MNXR105328.
- dATP + D-Mannose => H+ + D-mannose-6-phosphate + dADP in the cytosol. dATP:D-mannose 6-phosphotransferase (EC 2.7.1.1, 2.7.1.2), encoded by CP000822_1_339. KEGG R01330; MetaNetX MNXR105329.
- ATP + GLUM => H+ + ADP + D-Glucosamine phosphate in the cytosol. ATP:D-glucosamine 6-phosphotransferase (EC 2.7.1.1, 2.7.1.2), encoded by CP000822_1_339. KEGG R01961; MetaNetX MNXR100613.
- ITP + GLUM => H+ + IDP + D-Glucosamine phosphate in the cytosol. ITP:D-glucosamine 6-phosphotransferase (EC 2.7.1.1, 2.7.1.2), encoded by CP000822_1_339. KEGG R01964; MetaNetX MNXR105330.
- dATP + GLUM => H+ + D-Glucosamine phosphate + dADP in the cytosol. dATP:D-glucosamine 6-phosphotransferase (EC 2.7.1.1, 2.7.1.2), encoded by CP000822_1_339. KEGG R01965; MetaNetX MNXR105331.
- ATP + D-Hexose => ADP + D-Hexose 6-phosphate in the cytosol. ATP:D-hexose 6-phosphotransferase (EC 2.7.1.1, 2.7.1.2), encoded by CP000822_1_339. KEGG R02848; MetaNetX MNXR107773.
- ITP + D-Hexose => IDP + D-Hexose 6-phosphate in the cytosol. ITP:D-hexose 6-phosphotransferase (EC 2.7.1.1, 2.7.1.2), encoded by CP000822_1_339. KEGG R02849; MetaNetX MNXR107774.
- dATP + D-Hexose => dADP + D-Hexose 6-phosphate in the cytosol. dATP:D-hexose 6-phosphotransferase (EC 2.7.1.1, 2.7.1.2), encoded by CP000822_1_339. KEGG R02850; MetaNetX MNXR107775.
- ATP + Sorbitol => H+ + ADP + Sorbitol 6-phosphate in the cytosol. ATP:D-hexose 6-phosphotransferase (EC 2.7.1.1, 2.7.1.2), encoded by CP000822_1_339. KEGG R02865; MetaNetX MNXR107786.
- ITP + Sorbitol => H+ + IDP + Sorbitol 6-phosphate in the cytosol. ITP:D-hexose 6-phosphotransferase (EC 2.7.1.1, 2.7.1.2), encoded by CP000822_1_339. KEGG R02867; MetaNetX MNXR107788.
- dATP + Sorbitol => H+ + dADP + Sorbitol 6-phosphate in the cytosol. dATP:D-hexose 6-phosphotransferase (EC 2.7.1.1, 2.7.1.2), encoded by CP000822_1_339. KEGG R02868; MetaNetX MNXR107789.
- alpha-D-Hexose 1-phosphate <=> alpha-D-Hexose 6-phosphate in the cytosol. alpha-D-Hexose 1-phosphate 1,6-phosphomutase (EC 5.4.2.2), encoded by CP000822_1_2044 or CP000822_1_615. KEGG R03319; MetaNetX MNXR108091.
- H2O + Amylotriose => D-Glucose + Maltose in the cytosol. Maltodextrin glucosidase (maltotriose) (EC 3.2.1.20), encoded by CP000822_1_1900 or CP000822_1_2299 or CP000822_1_2973. MetaNetX MNXR101619.
- H2O + Maltose => 2 D-Glucose in the cytosol. maltose glucohydrolase (EC 3.2.1.20), encoded by CP000822_1_1900 or CP000822_1_2299 or CP000822_1_2973. KEGG R00028; MetaNetX MNXR101350.
- Phosphate + Starch => Glucose-1-phosphate + Amylose in the cytosol. 1,4-alpha-D-Glucan:orthophosphate alpha-D-glucosyltransferase (EC 2.4.1.1), encoded by CP000822_1_4019 or CP000822_1_4025.
- Phosphate + branching glycogen <=> Glucose-1-phosphate + glycogen(n-1)branch in the cytosol. glycogen phosphorylase (EC 2.4.1.1), encoded by CP000822_1_4019 or CP000822_1_4025.
- Glucose-1-phosphate <=> beta-D-Glucose 6-phosphate in the cytosol. alpha-D-glucose 1,6-phosphomutase (EC 5.4.2.2), encoded by CP000822_1_2044 or CP000822_1_615.
- 5 H2O + Dextrin => 6 D-Glucose in the cytosol. Maltodextrin glucosidase (dextrin) (EC 3.2.1.20), encoded by CP000822_1_1900 or CP000822_1_2299 or CP000822_1_2973.
- H2O + alpha-Maltose => 2 ALPHA-D-GLUCOSE in the cytosol. maltose glucohydrolase (EC 3.2.1.20), encoded by CP000822_1_1900 or CP000822_1_2299 or CP000822_1_2973.
- ITP + ALPHA-D-GLUCOSE => H+ + IDP + 6-O-phosphonato-alpha-D-glucopyranose in the cytosol. ITP:D-glucose 6-phosphotransferase (EC 2.7.1.1, 2.7.1.2), encoded by CP000822_1_339.
- dATP + ALPHA-D-GLUCOSE => H+ + dADP + 6-O-phosphonato-alpha-D-glucopyranose in the cytosol. dATP:D-glucose 6-phosphotransferase (EC 2.7.1.1, 2.7.1.2), encoded by CP000822_1_339.
- ATP + ALPHA-D-GLUCOSE => H+ + ADP + 6-O-phosphonato-alpha-D-glucopyranose in the cytosol. ATP:alpha-D-glucose 6-phosphotransferase (EC 2.7.1.1, 2.7.1.2), encoded by CP000822_1_339.
- H2O + beta-Maltose => 2 ALPHA-D-GLUCOSE in the cytosol. maltose glucohydrolase (EC 3.2.1.20), encoded by CP000822_1_1900 or CP000822_1_2299 or CP000822_1_2973.
- H2O + Sucrose => beta-D-Glucose + D-Fructose in the cytosol. sucrose glucohydrolase (EC 3.2.1.20), encoded by CP000822_1_1900 or CP000822_1_2299 or CP000822_1_2973.
- beta-D-Glucose + ATP => H+ + ADP + beta-D-Glucose 6-phosphate in the cytosol. ATP:beta-D-glucose 6-phosphotransferase (EC 2.7.1.1, 2.7.1.2), encoded by CP000822_1_339. KEGG R01600; MetaNetX MNXR107081.
- beta-D-Glucose + ITP => H+ + IDP + beta-D-Glucose 6-phosphate in the cytosol. ITP:D-glucose 6-phosphotransferase (EC 2.7.1.1, 2.7.1.2), encoded by CP000822_1_339.
- beta-D-Glucose + dATP => H+ + dADP + beta-D-Glucose 6-phosphate in the cytosol. dATP:D-glucose 6-phosphotransferase (EC 2.7.1.1, 2.7.1.2), encoded by CP000822_1_339.
- H2O + Sucrose => D-Fructose + ALPHA-D-GLUCOSE in the cytosol. sucrose glucohydrolase (EC 3.2.1.20), encoded by CP000822_1_1900 or CP000822_1_2299 or CP000822_1_2973.
- Ribose 1-phosphate <=> alpha-D-Ribose 5-phosphate in the cytosol. D-Ribose 1,5-phosphomutase (EC 5.4.2.2), encoded by CP000822_1_2044 or CP000822_1_2838 or CP000822_1_615.
- ATP + ALPHA-D-MANNOSE => H+ + ADP + D-mannose-6-phosphate in the cytosol. ATP:D-mannose 6-phosphotransferase (EC 2.7.1.1, 2.7.1.2), encoded by CP000822_1_339.
- ATP + beta-D-Mannose => H+ + ADP + D-mannose-6-phosphate in the cytosol. ATP:D-mannose 6-phosphotransferase (EC 2.7.1.1, 2.7.1.2), encoded by CP000822_1_339.
- ITP + ALPHA-D-MANNOSE => H+ + IDP + D-mannose-6-phosphate in the cytosol. ITP:D-mannose 6-phosphotransferase (EC 2.7.1.1, 2.7.1.2), encoded by CP000822_1_339.
- ITP + beta-D-Mannose => H+ + IDP + D-mannose-6-phosphate in the cytosol. ITP:D-mannose 6-phosphotransferase (EC 2.7.1.1, 2.7.1.2), encoded by CP000822_1_339.
- dATP + ALPHA-D-MANNOSE => H+ + D-mannose-6-phosphate + dADP in the cytosol. dATP:D-mannose 6-phosphotransferase (EC 2.7.1.1, 2.7.1.2), encoded by CP000822_1_339.
- dATP + beta-D-Mannose => H+ + D-mannose-6-phosphate + dADP in the cytosol. dATP:D-mannose 6-phosphotransferase (EC 2.7.1.1, 2.7.1.2), encoded by CP000822_1_339.
- ATP + beta-D-Glucosamine => H+ + ADP + D-Glucosamine phosphate in the cytosol. ATP:D-glucosamine 6-phosphotransferase (EC 2.7.1.1, 2.7.1.2), encoded by CP000822_1_339.
- ITP + beta-D-Glucosamine => H+ + IDP + D-Glucosamine phosphate in the cytosol. ITP:D-glucosamine 6-phosphotransferase (EC 2.7.1.1, 2.7.1.2), encoded by CP000822_1_339.
- dATP + beta-D-Glucosamine => H+ + D-Glucosamine phosphate + dADP in the cytosol. dATP:D-glucosamine 6-phosphotransferase (EC 2.7.1.1, 2.7.1.2), encoded by CP000822_1_339.
- ATP + FRUCTOSE => H+ + ADP + 6-O-phosphonato-beta-D-fructofuranose in the cytosol. ATP:D-fructose 6-phosphotransferase (EC 2.7.1.1, 2.7.1.2), encoded by CP000822_1_2455 or CP000822_1_339.
- Phosphate + Dextrin => Glucose-1-phosphate + Amylose in the cytosol. R06185 (EC 2.4.1.1), encoded by CP000822_1_4019 or CP000822_1_4025.
- 3 H2O + Maltodextrin => 4 D-Glucose in the cytosol. maltodextrin glucosidase (EC 3.2.1.20), encoded by CP000822_1_1900 or CP000822_1_2299 or CP000822_1_2973.